metaCycRxns (SysBioChalmers/RAVEN): aclacinomycin biosynthesis
Organism: an organism or community that the file does not name
13 reactions.

1. aclacinomycin N:oxygen oxidoreductase, EC 1.1.3.45
   (1R,2R,4S)-2-ethyl-2,7-dihydroxy-1-(methoxycarbonyl)-6,11-dioxo-4-{[2,3,6-trideoxy-4-O-{2,6-dideoxy-4-O-[(2S,5S,6S)-5-hydroxy-6-methyltetrahydro-2H-pyran-2-yl]-alpha-L-lyxo-hexopyranosyl}-3-(dimethylammonio)-alpha-L-lyxo-hexopyranosyl]oxy}-1,2,3,4,6,11-hexahydrotetracen-5-olate + O2 → (1R,2R,4S)-2-ethyl-2,7-dihydroxy-1-(methoxycarbonyl)-6,11-dioxo-4-{[2,3,6-trideoxy-4-O-{2,6-dideoxy-4-O-[(2R,6S)-6-methyl-5-oxotetrahydro-2H-pyran-2-yl]-alpha-L-lyxo-hexopyranosyl}-3-(dimethylammonio)-alpha-L-lyxo-hexopyranosyl]oxy}-1,2,3,4,6,11-hexahydrotetracen-5-olate + H2O2

2. aclacinomycin A:oxygen oxidoreductase, EC 1.3.3.14
   (1R,2R,4S)-2-ethyl-2,7-dihydroxy-1-(methoxycarbonyl)-6,11-dioxo-4-{[2,3,6-trideoxy-4-O-{2,6-dideoxy-4-O-[(2R,6S)-6-methyl-5-oxotetrahydro-2H-pyran-2-yl]-alpha-L-lyxo-hexopyranosyl}-3-(dimethylammonio)-alpha-L-lyxo-hexopyranosyl]oxy}-1,2,3,4,6,11-hexahydrotetracen-5-olate + O2 → (1R,2R,4S)-2-ethyl-2,7-dihydroxy-1-(methoxycarbonyl)-6,11-dioxo-4-{[2,3,6-trideoxy-4-O-{2,6-dideoxy-4-O-[(2R,6S)-6-methyl-5-oxo-5,6-dihydro-2H-pyran-2-yl]-alpha-L-lyxo-hexopyranosyl}-3-(dimethylazaniumyl)-alpha-L-lyxo-hexopyranosyl]oxy}-1,2,3,4,6,11-hexahydrotetracen-5-olate + H2O2

3. RXN-17998
   6-[3-hydroxy-2-(3,5,7-trioxononanoyl)phenyl]-3,5-dioxohexanoate → 12-Deoxyaklanonic acid + 2 H2O

4. Tcm F1 monooxygenase
   12-Deoxyaklanonic acid + O2 → Aklanonic acid + H2O
   Evidence: PMID 12399480

5. rxn04512, EC 2.1.1.288
   Aklanonic acid + S-Adenosyl-L-methionine → S-Adenosyl-homocysteine + Aklanonic acid methyl ester

6. rxn04513, EC 5.5.1.23
   Aklanonic acid methyl ester → Aklaviketone

7. RXN-14818, EC 1.1.1.362
   Aklaviketone + NADPH + H+ → Aklavinone + NADP

8. dTDP-L-rhodosamine:aklavinone L-rhodosaminyltransferase, EC 2.4.1.326
   Aklavinone + dTDP-L-rhodosamine → (1R,2R,4S)-2-ethyl-2,7-dihydroxy-1-(methoxycarbonyl)-6,11-dioxo-4-{[2,3,6-trideoxy-3-(dimethylazaniumyl)-alpha-L-lyxo-hexopyranosyl]oxy}-1,2,3,4,6,11-hexahydrotetracen-5-olate + H+ + dTDP

9. dTDP-L-2-deoxyfucose:aclacinomycin-T L-2-deoxyfucosyltransferase, EC 2.4.1.327
   (1R,2R,4S)-2-ethyl-2,7-dihydroxy-1-(methoxycarbonyl)-6,11-dioxo-4-{[2,3,6-trideoxy-3-(dimethylazaniumyl)-alpha-L-lyxo-hexopyranosyl]oxy}-1,2,3,4,6,11-hexahydrotetracen-5-olate + dTDP-2-deoxy-beta-L-fucose → (1R,2R,4S)-2-ethyl-2,7-dihydroxy-1-(methoxycarbonyl)-6,11-dioxo-4-{[2,3,6-trideoxy-4-O-(2,6-dideoxy-alpha-L-lyxo-hexopyranosyl)-3-(dimethylazaniumyl)-alpha-L-lyxo-hexopyranosyl]oxy}-1,2,3,4,6,11-hexahydrotetracen-5-olate + H+ + dTDP

10. RXN-14851, EC 2.4.1.327
   (1R,2R,4S)-2-ethyl-2,7-dihydroxy-1-(methoxycarbonyl)-6,11-dioxo-4-{[2,3,6-trideoxy-4-O-(2,6-dideoxy-alpha-L-lyxo-hexopyranosyl)-3-(dimethylazaniumyl)-alpha-L-lyxo-hexopyranosyl]oxy}-1,2,3,4,6,11-hexahydrotetracen-5-olate + dTDP-beta-L-rhodinose → (1R,2R,4S)-2-ethyl-2,7-dihydroxy-1-(methoxycarbonyl)-6,11-dioxo-4-{[2,3,6-trideoxy-4-O-{2,6-dideoxy-4-O-[(2S,5S,6S)-5-hydroxy-6-methyltetrahydro-2H-pyran-2-yl]-alpha-L-lyxo-hexopyranosyl}-3-(dimethylammonio)-alpha-L-lyxo-hexopyranosyl]oxy}-1,2,3,4,6,11-hexahydrotetracen-5-olate + H+ + dTDP

11. RXN-14846
   9 Malonyl-CoA + Propionyl-CoA + 9 H+ + Polyketide-ACP-Proteins → 9 CO2 + 10 CoA + 3,5,7,9,11,13,15,17,19-nonaoxohenicosanoyl-[acp]

12. RXN-14875
   3,5,7,9,11,13,15,17,19-nonaoxohenicosanoyl-[acp] + NADPH + H+ → 9-hydroxy-3,5,7,11,13,15,17,19-octaoxohenicosanoyl-[acp] + NADP

13. RXN-14874
   9-hydroxy-3,5,7,11,13,15,17,19-octaoxohenicosanoyl-[acp] → 6-[3-hydroxy-2-(3,5,7-trioxononanoyl)phenyl]-3,5-dioxohexanoate + H+ + Polyketide-ACP-Proteins + H2O